Lactobacillus rhamnosus L34 (Tjmoutinho/Lactobacillus): Primary bile acid biosynthesis
Organism: Lacticaseibacillus rhamnosus
6 reactions and 2 genes.
The model file names no subsystems; reactions are grouped by the subsystem or pathway that their identifiers have in BiGG, VMH, KEGG or MetaCyc, so a group may be only a fragment of its pathway.

1. chenodeoxycholoyltaurine amidohydrolase, EC 3.5.1.24, 3.5.1.74
   H2O + Taurochenodeoxycholate <-> Taurine + Chenodiol  (cytosol)
   Genes: 1390384_._3_._peg_._763

2. Taurocholate amidohydrolase, EC 3.5.1.24
   H2O + Taurocholate <-> Taurine + Cholate  (cytosol)
   Genes: 1390384_._3_._peg_._763

3. Glycocholate amidohydrolase, EC 3.5.1.24
   H2O + Glycocholate <-> Glycine + Cholate  (cytosol)
   Genes: 1390384_._3_._peg_._763

4. Glycochenodeoxycholate amidohydrolase, EC 3.5.1.24
   H2O + Glycochenodeoxycholate <-> Glycine + Chenodiol  (cytosol)
   Genes: 1390384_._3_._peg_._763

5. 3alpha,7alpha,12alpha-trihydroxy-5beta-cholanoyl-CoA:propanoyl-CoA C-acyltransferase, EC 2.3.1.176
   Propionyl-CoA + Choloyl-CoA <-> CoA + 3alpha,7alpha,12alpha-Trihydroxy-5beta-24-oxocholestanoyl-CoA  (cytosol)
   Genes: 1390384_._3_._peg_._2213

6. Propanoyl-CoA:acetyl-CoA C-acyltransferase, EC 2.3.1.176
   Propionyl-CoA + Chenodeoxycholoyl-CoA <-> CoA + 3alpha,7alpha-Dihydroxy-5beta-24-oxocholestanoyl-CoA  (cytosol)
   Genes: 1390384_._3_._peg_._2213